Exchange and demand reactions in Gardnerella vaginalis
Subsystem of 2702.473 (emmamglass/bacterialvaginosis_interactions), a genome-scale metabolic model of Gardnerella vaginalis. It holds 119 reactions.

Boundary reactions, extracellular, both ways: Ca2+; 3-Methyl-2-oxobutanoate; 5-Methyltetrahydrofolate; Quinolinate; Na+; UDP-N-acetylglucosamine; Catechol; L-met-L-ala; Malonyl-CoA; fructoselysine; Acetyl-ACP; Cl-; Sphinganine 1-phosphate; Selenite; Mn2+; Celloheptaose; Trithionate; Selenocysteine; Co3+; L-Prolinylglycine; tetracosanoate; fe3; 3MOP; hexadecanoyl-acp; Citrate; 3-Oxalomalate; Sulfate; Ala-Ala; K+; Tetrathionate; L-ala-L-leu; Nitrate; FADH2; L-ala-L-gln; dAMP; L-ala-L-his; Dethiobiotin; Farnesylfarnesylgeraniol; TPP; Oxaloacetate; Tetradecenoyl-CoA; Farnesyldiphosphate; Mg; L-alanine-D-glutamate-meso-2,6-diaminoheptanedioate-D-alanine; Selenate; Supraene; H2O; H+; Sulfite; methymenaquinol 7; Nitrite; Ubiquinol-8; L-Alanine; L-Arginine; L-Asparagine; L-Aspartate; L-Cysteine; L-Glutamine; L-Glutamate; Glycine; L-Histidine; L-Isoleucine; L-Leucine; L-Lysine; L-Methionine; L-Phenylalanine; L-Proline; L-Serine; L-Threonine; L-Tryptophan; L-Tyrosine; L-Valine; D-Glucose; Co2+; Fe2+; 4MOP; Cellotetraose; Putrescine; Succinate; PACT; Niacin; LL-2,6-Diaminopimelate; Citrulline; Prephenate; 4-Hydroxybutanoate; 2-Hydroxybutyrate; 5-10-Methylenetetrahydrofolate; Galactose; Dephospho-CoA; Sarcosine; Dihydropteroate; N-Acetyl-D-glucosamine1-phosphate; Phenylpropanoate; N-Acetylputrescine; NH3; Phosphopantetheine; Pantoate; FAD; 2-Dehydropantoate; L-Malate; O2; 6-hydroxymethyl dihydropterin; N2; Ubiquinone-8.

Boundary reactions, cytosol, leaves the system: Biomass.

Boundary reactions, extracellular, leaves the system: 2-Oxoglutarate; Phosphate; Fumarate; (E)-Cinnamate; 1,3-Bisphospho-D-glycerate; Uracil; Cysteamine; Formate; UMP; UTP; Dihydroneopterin; UDP-galactose; 6-Phospho-D-gluconate; 2-Phospho-D-glycerate.